One subsystem of GCA_002959915.1 (dienerlab/2026_strain_course), a genome-scale metabolic model of an organism or community that the file does not name: 3 reactions and 1 gene.

1. L-Leucine:2-oxoglutarate aminotransferase, EC 2.6.1.42
   2-Oxoglutarate + L-Leucine <-> L-Glutamate + 4MOP  (cytosol)
   Genes: PPDE01000008_1_135

2. L-Valine:2-oxoglutarate aminotransferase, EC 2.6.1.42
   2-Oxoglutarate + L-Valine <-> L-Glutamate + 3-Methyl-2-oxobutanoate  (cytosol)
   Genes: PPDE01000008_1_135

3. L-Isoleucine:2-oxoglutarate aminotransferase, EC 2.6.1.42
   2-Oxoglutarate + L-Isoleucine <-> L-Glutamate + 3MOP  (cytosol)
   Genes: PPDE01000008_1_135

Subsystem: L-leucine degradation V (oxidative Stickland reaction)